Cardiolipin Biosynthesis CL(a-13:0/i-18:0/i-21:0/i-13:0) (SMP0047466, PW048372)

Organism: Homo sapiens
Category: Disease

Description:
Cardiolipin (CL) is an important component of the inner mitochondrial membrane where it constitutes about 20% of the total lipid composition. It is essential for the optimal function of numerous enzymes that are involved in mitochondrial energy metabolism. (Wikipedia) Cardiolipin biosynthesis occurs mainly in the mitochondria, but there also exists an alternative synthesis route for CDP-diacylglycerol that takes place in the endoplasmic reticulum. This second route may supplement this pathway. All membrane-localized enzymes are coloured dark green in the image. First, dihydroxyacetone phosphate (or glycerone phosphate) from glycolysis is used by the cytosolic enzyme glycerol-3-phosphate dehydrogenase [NAD(+)] to synthesize sn-glycerol 3-phosphate. Second, the mitochondrial outer membrane enzyme glycerol-3-phosphate acyltransferase esterifies an acyl-group to the sn-1 position of sn-glycerol 3-phosphate to form 1-acyl-sn-glycerol 3-phosphate (lysophosphatidic acid or LPA). Third, the enzyme 1-acyl-sn-glycerol-3-phosphate acyltransferase converts LPA into phosphatidic acid (PA or 1,2-diacyl-sn-glycerol 3-phosphate) by esterifying an acyl-group to the sn-2 position of the glycerol backbone. PA is then transferred to the inner mitochondrial membrane to continue cardiolipin synthesis. Fourth, magnesium-dependent phosphatidate cytidylyltransferase catalyzes the conversion of PA into CDP-diacylglycerol. Fifth, CDP-diacylglycerol--glycerol-3-phosphate 3-phosphatidyltransferase synthesizes phosphatidylglycerophosphate (PGP). Sixth, phosphatidylglycerophosphatase and protein-tyrosine phosphatase dephosphorylates PGP to form phosphatidylglycerol (PG). Last, cardiolipin synthase catalyzes the synthesis of cardiolipin by transferring a phosphatidyl group from a second CDP-diacylglycerol to PG. It requires a divalent metal cation cofactor. Newly synthesized cardiolipins undergo remodeling, a process carried out by the enzyme tafazzin. A mutated tafazzin gene disrupts this post-synthetic remodeling and causes Barth syndrome (BTHS), an X-linked human disease (PMID: 16973164). BTHS patients seem to lack acyl specificity and consequently, many potential cardiolipin species can exist (PMID: 16226238).

Reactions:
1. NADH + Dihydroxyacetone phosphate + Hydrogen Ion => NAD + Glycerol 3-phosphate; enzyme: Glycerol-3-phosphate dehydrogenase [NAD(+)], cytoplasmic (GPD1)
2. Anteisotridecanoyl-CoA + Glycerol 3-phosphate => Coenzyme A + LPA(a-13:0/0:0); enzyme: Glycerol-3-phosphate acyltransferase 1, mitochondrial (GPAM)
3. Isooctadecanoyl-CoA + LPA(a-13:0/0:0) => Coenzyme A + PA(a-13:0/i-18:0); enzyme: 1-acyl-sn-glycerol-3-phosphate acyltransferase epsilon (AGPAT5)
4. Cytidine triphosphate + PA(a-13:0/i-18:0) => CDP-DG(a-13:0/i-18:0) + Pyrophosphate; enzyme: Phosphatidate cytidylyltransferase 2 (CDS2); EC 2.7.7.41
5. CDP-DG(a-13:0/i-18:0) + Glycerol 3-phosphate => Cytidine monophosphate + PGP(a-13:0/i-18:0); enzyme: CDP-diacylglycerol--glycerol-3-phosphate 3-phosphatidyltransferase, mitochondrial (PGS1); EC 2.7.8.5
6. Water + PGP(a-13:0/i-18:0) => PG(a-13:0/i-18:0) + Phosphate; enzyme: Phosphatidylglycerophosphatase and protein-tyrosine phosphatase 1 (PTPMT1)
7. PG(a-13:0/i-18:0) + CDP-DG(i-21:0/i-13:0) => Cytidine monophosphate + CL(a-13:0/i-18:0/i-21:0/i-13:0); enzyme: Cardiolipin synthase (CRLS1)

Linked pathways:
Glycolysis via Dihydroxyacetone phosphate

Proteins:
Phosphatidate cytidylyltransferase 2 (CDS2, O95674); Cardiolipin synthase (CRLS1, Q9UJA2); CDP-diacylglycerol--glycerol-3-phosphate 3-phosphatidyltransferase, mitochondrial (PGS1, Q32NB8); Glycerol-3-phosphate acyltransferase 1, mitochondrial (GPAM, Q9HCL2); Glycerol-3-phosphate dehydrogenase [NAD(+)], cytoplasmic (GPD1, P21695); Phosphatidylglycerophosphatase and protein-tyrosine phosphatase 1 (PTPMT1, Q8WUK0); 1-acyl-sn-glycerol-3-phosphate acyltransferase epsilon (AGPAT5, Q9NUQ2)

Metabolites:
Anteisotridecanoyl-CoA; CDP-DG(a-13:0/i-18:0); CDP-DG(i-21:0/i-13:0); CL(a-13:0/i-18:0/i-21:0/i-13:0); Coenzyme A; Cytidine monophosphate; Cytidine triphosphate; Dihydroxyacetone phosphate; Glycerol 3-phosphate; Hydrogen Ion; Isooctadecanoyl-CoA; LPA(a-13:0/0:0); NAD; NADH; PA(a-13:0/i-18:0); PG(a-13:0/i-18:0); PGP(a-13:0/i-18:0); Phosphate; Pyrophosphate; Water

References:
PMID 16678169, PMID 21173190, PMID 22409430, PMID 18238778, PMID 16460752, PMID 24549054, PMID 7772607, PMID 14702039, PMID 17974005